dTDP-L-rhamnose biosynthesis in Coprococcus comes ATCC 27758
Subsystem of Generated by homology with MetaCyc database (JunGeng/Microbiota-D3), a genome-scale metabolic model of Coprococcus comes ATCC 27758. It holds 3 reactions and 4 genes.

1. glucose-1-phosphate thymidylyltransferase;dTDP-glucose pyrophosphorylase, EC 2.7.7.24
   alpha-D-glucopyranose 1-phosphate + H+ + dTTP -> dTDP-alpha-D-glucose + diphosphate  (system)
   Genes: NQ556_RS06785 [WP_008372303.1] or rfbA [WP_044998608.1]

2. dTDP-glucose 4,6-dehydratase;dTDP-D-glucose 4,6-dehydratase;dTDP-glucose-4,6-dehydratase, EC 4.2.1.46
   dTDP-alpha-D-glucose -> dTDP-4-dehydro-6-deoxy-alpha-D-glucopyranose + H2O  (system)
   Genes: rfbB [WP_008369702.1]

3. dTDP-4-dehydro-6-deoxy-alpha-D-glucose 3,5-epimerase;dTDP-4-dehydrorhamnose 3,5-epimerase;dTDP-4-keto-6-deoxyglucose 3,5-epimerase;dTDP-4-dehydro-6-deoxy-glucose-3,5-epimerase;dTDP-alpha-L-rhamnose synthase, EC 5.1.3.13
   dTDP-4-dehydro-6-deoxy-alpha-D-glucopyranose -> dTDP-4-dehydro-beta-L-rhamnose  (system)
   Genes: rfbC [WP_044998736.1]